Stickland Reaction in an organism or community that the file does not name
Subsystem of SRR9206167.asm1 (Gibbons-Lab/2021_microbiome_course_data), a genome-scale metabolic model of an organism or community that the file does not name. It holds 3 reactions and 2 genes.
The model file names no subsystems; reactions are grouped by the subsystem or pathway that their identifiers have in BiGG, VMH, KEGG or MetaCyc, so a group may be only a fragment of its pathway.

1. Branched-chain-amino-acid transaminase
   (S)-3-Methyl-2-oxopentanoate + L-Glutamate ⇌ 2-Oxoglutarate + L-Isoleucine  (cytosol)
   Genes: k141_30_52

2. OIVD2E
   (S)-3-Methyl-2-oxopentanoate + CoA + 4 H+ + NAD+ → CO2 + 2-methylbutanoyl-CoA + NADH  (cytosol)

3. VOR2bE
   3-Methyl-2-oxobutanoate + CoA + Oxidized ferredoxin → CO2 + Reduced ferredoxin + H+ + Isobutyryl-CoA  (cytosol)
   Genes: k141_57_156

Genes: k141_30_52, k141_57_156